One subsystem of GCA_006742065.1 (dienerlab/2026_strain_course), a genome-scale metabolic model of an organism or community that the file does not name: 8 reactions and 6 genes.

- H2O + H+ + Cytidine -> NH3 + Uridine in the cytosol. Cytidine aminohydrolase (EC 3.5.4.5), no gene assigned.
- Phosphate + Uridine <-> Uracil + Ribose 1-phosphate in the cytosol. Uridine:phosphate alpha-D-ribosyltransferase (EC 2.4.2.2, 2.4.2.4), encoded by AP019716_1_758 or AP019716_1_901.
- Phosphate + Deoxyuridine <-> Uracil + deoxyribose-1-phosphate in the cytosol. deoxyuridine:orthophosphate 2-deoxy-D-ribosyltransferase (EC 2.4.2.2, 2.4.2.4), encoded by AP019716_1_2492 or AP019716_1_758 or AP019716_1_799 or AP019716_1_907 or AP019716_1_914.
- Phosphate + Cytidine <-> Ribose 1-phosphate + Cytosine in the cytosol. Cytidine:orthophosphate alpha-D-ribosyltransferase (EC 2.4.2.2, 2.4.2.4), encoded by AP019716_1_758 or AP019716_1_901.
- Ribose 1-phosphate + 5-FU <-> Phosphate + 5-Fluorouridine in the cytosol. 5-fluorouridine:phosphate alpha-D-ribosyltransferase (EC 2.4.2.3, 2.4.2.2), encoded by AP019716_1_758 or AP019716_1_901.
- Phosphate + N-D-Ribosylpyrimidine -> H+ + Ribose 1-phosphate + Pyrimidine in the cytosol. Pyrimidine-nucleoside:orthophosphate alpha-D-ribosyltransferase (EC 2.4.2.2, 2.4.2.4), encoded by AP019716_1_758 or AP019716_1_901.
- H2O + H+ + Deoxycytidine -> NH3 + Deoxyuridine in the cytosol. Deoxycytidine aminohydrolase (EC 3.5.4.5), no gene assigned.
- H2O + H+ + 5'-Deoxy-5-fluorocytidine -> NH3 + Doxifluridine in the cytosol. 5'-deoxy-5-fluorocytidine aminohydrolase (EC 3.5.4.5), no gene assigned.

Subsystem: pyrimidine ribonucleosides degradation